One subsystem of Lactobacillus reuteri strain RC-14 (Tjmoutinho/Lactobacillus), a genome-scale metabolic model of Limosilactobacillus reuteri: 7 reactions and 7 genes.
The model file names no subsystems; reactions are grouped by the subsystem or pathway that their identifiers have in BiGG, VMH, KEGG or MetaCyc, so a group may be only a fragment of its pathway.

1. D-Glucitol:NAD+ 2-oxidoreductase, EC 1.1.1.124, 1.1.1.138, 1.1.1.14
   NAD + Sorbitol ⇌ NADH + H+ + D-Fructose  (cytosol)
   Genes: 1598_._370_._peg_._765

2. ATP:D-fructose 1-phosphotransferase, EC 2.7.1.3
   ATP + D-Fructose ⇌ ADP + H+ + D-fructose-1-phosphate  (cytosol)
   Genes: 1598_._370_._peg_._350

3. ATP:D-fructose-1-phosphate 6-phosphotransferase, EC 2.7.1.56
   ATP + D-fructose-1-phosphate ⇌ ADP + H+ + D-fructose-1,6-bisphosphate  (cytosol)
   Genes: 1598_._370_._peg_._2027

4. D-Fructose 1-phosphate D-glyceraldehyde-3-phosphate-lyase, EC 4.1.2.13
   D-fructose-1-phosphate ⇌ Glycerone-phosphate + D-Glyceraldehyde  (cytosol)
   Genes: 1598_._370_._peg_._1101

5. L-Rhamnulose-1-phosphate lactaldehyde-lyase, EC 4.1.2.19
   L-Rhamnulose 1-phosphate ⇌ Glycerone-phosphate + L-Lactaldehyde  (cytosol)
   Genes: 1598_._370_._peg_._1233

6. ATP:D-glyceraldehyde 3-phosphotransferase, EC 2.7.1.28
   ATP + D-Glyceraldehyde ⇌ ADP + H+ + Glyceraldehyde3-phosphate  (cytosol)
   Genes: 1598_._370_._peg_._173

7. D-Mannose 6-phosphate 1,6-phosphomutase, EC 5.4.2.8
   D-mannose-6-phosphate ⇌ D-Mannose1-phosphate  (cytosol)
   Genes: 1598_._370_._peg_._719

Genes: 1598_._370_._peg_._173, 1598_._370_._peg_._2027, 1598_._370_._peg_._350, 1598_._370_._peg_._1101, 1598_._370_._peg_._765, 1598_._370_._peg_._1233, 1598_._370_._peg_._719

Subsystem: Fructose and mannose metabolism